One subsystem of SRR9206014.asm1 (Gibbons-Lab/2021_microbiome_course_data), a genome-scale metabolic model of an organism or community that the file does not name: 18 reactions and 27 genes.
The model file names no subsystems; reactions are grouped by the subsystem or pathway that their identifiers have in BiGG, VMH, KEGG or MetaCyc, so a group may be only a fragment of its pathway.

1. AADb
   Acetate + ATP <-> Acetyl-adenylate + Diphosphate  (cytosol)
   Genes: k141_23_164

2. AADa
   Acetyl-adenylate + Coenzyme A <-> Acetyl-CoA + AMP  (cytosol)
   Genes: k141_23_164

3. Acetaldehyde dehydrogenase (acetylating), EC 1.2.1.10
   Acetaldehyde + Coenzyme A + Nicotinamide adenine dinucleotide <-> Acetyl-CoA + H+ + Nicotinamide adenine dinucleotide - reduced  (cytosol)
   Genes: k141_23_428 or k141_42_151
   Rhea 23288, 23289; KEGG R00228; MetaNetX MNXR95210

4. Phosphotransacetylase, EC 2.3.1.8
   Acetyl-CoA + Phosphate <-> Acetyl phosphate + Coenzyme A  (cytosol)
   Genes: k141_23_200 or k141_26_193
   Rhea 19521, 19522; KEGG R00230; MetaNetX MNXR103319

5. Acetate kinase, EC 2.7.2.1, 2.7.2.15
   Acetate + ATP <-> Acetyl phosphate + ADP  (cytosol)
   Genes: k141_23_199 or k141_42_491
   Rhea 11352, 11353; KEGG R00315; MetaNetX MNXR95269

6. Succinyl-CoA:acetate CoA transferase, EC 2.8.3.18
   Acetate + Succinyl-CoA <-> Acetyl-CoA + Succinate  (cytosol)
   Genes: k141_50_78
   Rhea 35711, 35712; KEGG R10343; MetaNetX MNXR104636

7. 2-alpha-Hydroxyethylthiamine diphosphate lipoamide
   Hydroxy ethyl Thiamin diphosphate + Lipoamide <-> S-Acetyldihydrolipoamide + Thiamine diphosphate  (cytosol)
   Genes: k141_9_6

8. Acetyl-CoA synthetase, EC 6.2.1.1
   Acetate + ATP + Coenzyme A -> Acetyl-CoA + AMP + Diphosphate  (cytosol)
   Genes: k141_23_164
   Rhea 23176, 23177; KEGG R00235; MetaNetX MNXR95413

9. Alcohol dehydrogenase (L-lactaldehyde), EC 1.1.1.21, 1.1.1.6, 1.1.1.78
   L-Lactaldehyde + Nicotinamide adenine dinucleotide <-> H+ + Methylglyoxal + Nicotinamide adenine dinucleotide - reduced  (cytosol)
   Genes: k141_42_568 or k141_52_106
   KEGG R02531, R10715; MetaNetX MNXR95715

10. Aldose reductase (acetol)
   Acetol cytosol + H+ + Nicotinamide adenine dinucleotide phosphate - reduced -> (S)-Propane-1,2-diol + Nicotinamide adenine dinucleotide phosphate  (cytosol)
   Genes: k141_28_102 or k141_42_584 or k141_9_82
   MetaNetX MNXR95789

11. D-lactate dehydrogenase, EC 1.1.1.28
   D-Lactate + Nicotinamide adenine dinucleotide <-> H+ + Nicotinamide adenine dinucleotide - reduced + Pyruvate  (cytosol)
   Genes: k141_52_323
   Rhea 16369, 16370; KEGG R00704; MetaNetX MNXR101037

12. Pyruvate formate lyase, EC 2.3.1.54
   Coenzyme A + Pyruvate -> Acetyl-CoA + Formate  (cytosol)
   Genes: k141_52_152 or k141_53_48 or k141_53_49 or (k141_52_151 and k141_52_152) or (k141_53_48 and k141_53_49)
   Rhea 11844, 11845; KEGG R00212; MetaNetX MNXR102514

13. Pyruvate flavodoxin oxidoreductase, EC 1.2.7.-, 1.2.7.1
   Coenzyme A + Flavodoxin (oxidized) - obsolete + H+ + Pyruvate -> Acetyl-CoA + CO2 + Flavodoxin (reduced) - obsolete  (cytosol)
   Genes: (k141_42_62 and k141_48_270) or (k141_48_270 and k141_9_5)
   KEGG R10866; MetaNetX MNXR102515

14. Sodium transport out via ABC system, EC 3.6.3.15, 3.6.3.7
   ATP [cytosol] + H2O [cytosol] + Sodium [cytosol] -> ADP [cytosol] + H+ [cytosol] + Sodium [extracellular space] + Phosphate [cytosol]
   Genes: k141_42_102 or (k141_42_3 and k141_42_4)
   Rhea 14633, 14634; MetaNetX MNXR101802

15. Oxaloacetate decarboxylase, EC 1.1.1.38, 1.1.1.40, 4.1.1.3
   H+ + Oxaloacetate -> CO2 + Pyruvate  (cytosol)
   Genes: k141_26_193 or k141_48_233
   Rhea 15641, 15642; KEGG R00217; MetaNetX MNXR102097

16. Oxaloacetate decarboxylase sodium pump
   H+ [cytosol] + 2 Sodium [cytosol] + Oxaloacetate [cytosol] -> CO2 [cytosol] + 2 Sodium [periplasm] + Pyruvate [cytosol]
   Genes: k141_26_278 and k141_48_233
   MetaNetX MNXR102098

17. Alcohol dehydrogenase  reverse rxn  acetaldehyde   ethanol, EC 1.1.1.1, 1.1.1.71
   Acetaldehyde + H+ + Nicotinamide adenine dinucleotide - reduced <-> Ethanol + Nicotinamide adenine dinucleotide  (cytosol)
   Genes: k141_23_428
   Rhea 25290, 25291; KEGG R00754; MetaNetX MNXR95725

18. Alcohol dehydrogenase (ethanol), EC 1.1.1.1, 1.1.1.71
   Ethanol + Nicotinamide adenine dinucleotide <-> Acetaldehyde + H+ + Nicotinamide adenine dinucleotide - reduced  (cytosol)
   Genes: k141_23_428 or k141_42_151 or k141_52_106
   Rhea 25290, 25291; KEGG R00754; MetaNetX MNXR95725

Subsystem: Pyruvate metabolism